Pathway: Metabolic pathways - Tenuifilum thalassicum (part 4 of 5)
KEGG pathway ttz01100
Organism: Tenuifilum thalassicum (Prokaryotes > Bacteria > Bacteroidota > Tenuifilum)
Derived from the reference map by orthology, which does not show that the pathway is active here.

## Further reactions
- 5,10-Methylenetetrahydrofolate <=> 5-Methyltetrahydrofolate. 5-Methyltetrahydrofolate + NAD+ <=> 5,10-Methylenetetrahydrofolate + NADH + H+ (R07168, EC 1.5.1.54). Catalysed by methylenetetrahydrofolate reductase (NADH): metF (FHG85_01675).
- Thiamin monophosphate <=> Thiamine. Thiamin monophosphate + H2O <=> Thiamine + Orthophosphate (R02135, EC 3.1.3.1, 3.1.3.100). Catalysed by alkaline phosphatase: FHG85_01970; ribosome biogenesis GTPase / thiamine phosphate phosphatase: rsgA (FHG85_13025).
- Thiamine <=> Thiamin diphosphate. ATP + Thiamine <=> AMP + Thiamin diphosphate (R00619, EC 2.7.6.2). Catalysed by thiamine pyrophosphokinase: FHG85_09710.
- 5,6-Dihydrouracil <=> 3-Ureidopropionate. 5,6-Dihydrouracil + H2O <=> 3-Ureidopropionate (R02269, EC 3.5.2.2). Catalysed by dihydropyrimidinase: hydA (FHG85_06320).
- (R)-5,6-Dihydrothymine <=> (R)-3-Ureidoisobutyrate. (R)-5,6-Dihydrothymine + H2O <=> (R)-3-Ureidoisobutyrate (R03055, EC 3.5.2.2). Catalysed by dihydropyrimidinase: hydA.
- Dethiobiotin <=> Biotin. Dethiobiotin + Sulfur donor + 2 S-Adenosyl-L-methionine + 2 e- + 2 H+ <=> Biotin + 2 L-Methionine + 2 5'-Deoxyadenosine (R01078, EC 2.8.1.6). Catalysed by biotin synthase: hydE (FHG85_07590).
- ADP-glucose <=> Amylose. ADP-glucose + Amylose <=> ADP + Amylose (R02421, EC 2.4.1.21). Catalysed by starch synthase: FHG85_00245.
- L-Threonine <=> 2-Oxobutanoate. L-Threonine <=> 2-Oxobutanoate + Ammonia (R00996, EC 4.3.1.19). Catalysed by threonine dehydratase: FHG85_10705.
- (Gal)1 (GlcNAc)2 (S)1 <=> (Gal)1 (GlcNAc)1 (S)1. G13074 + H2O <=> G01391 + N-Acetyl-D-glucosamine (R07809, EC 3.2.1.52). Catalysed by hexosaminidase: FHG85_11145.
- (Gal)1 (GlcNAc)2 (S)2 <=> (Gal)1 (GlcNAc)1 (S)1. G13073 + H2O <=> G01391 + N-Acetyl-D-glucosamine 6-sulfate (R07810, EC 3.2.1.52). Catalysed by hexosaminidase: FHG85_11145.
- 7,8-Dihydroneopterin 3'-triphosphate <=> 6-Pyruvoyltetrahydropterin. 7,8-Dihydroneopterin 3'-triphosphate <=> 6-Pyruvoyltetrahydropterin + Triphosphate (R04286, EC 4.2.3.12). Catalysed by 6-pyruvoyltetrahydropterin/6-carboxytetrahydropterin synthase: FHG85_03565, FHG85_12580.
- Phosphoenolpyruvate <=> (2R)-O-Phospho-3-sulfolactate. (2R)-O-Phospho-3-sulfolactate <=> Sulfite + Phosphoenolpyruvate (R07476, EC 4.4.1.19). Catalysed by phosphosulfolactate synthase: FHG85_06135.
- (2R)-O-Phospho-3-sulfolactate <=> (2R)-3-Sulfolactate. (2R)-O-Phospho-3-sulfolactate + H2O <=> (2R)-3-Sulfolactate + Orthophosphate (R05789, EC 3.1.3.71). Catalysed by 2-phosphosulfolactate phosphatase: FHG85_09570.
- D-Glyceraldehyde <=> D-Glycerate. D-Glyceraldehyde + H2O + Oxidized ferredoxin <=> D-Glycerate + H+ + Reduced ferredoxin (R08571, EC 1.2.7.5). Catalysed by aldehyde:ferredoxin oxidoreductase: FHG85_00610.
- D-glycero-beta-D-manno-Heptose 1-phosphate <=> ADP-D-glycero-beta-D-manno-heptose. ATP + D-glycero-beta-D-manno-Heptose 1-phosphate <=> Diphosphate + ADP-D-glycero-beta-D-manno-heptose (R05644, EC 2.7.7.70). Catalysed by D-glycero-beta-D-manno-heptose 1-phosphate adenylyltransferase: FHG85_00700.
- O-Phospho-L-homoserine <=> L-Threonine. O-Phospho-L-homoserine + H2O <=> L-Threonine + Orthophosphate (R01466, EC 4.2.3.1). Catalysed by threonine synthase: thrC (FHG85_06340).
- UDP-glucose <=> Amylose. UDP-glucose + Amylose <=> UDP + Amylose (R00292, EC 2.4.1.11). Catalysed by glycogen phosphorylase/synthase: glgP.
- GTP <=> (8S)-3',8-Cyclo-7,8-dihydroguanosine 5'-triphosphate. GTP + S-Adenosyl-L-methionine + Reduced acceptor <=> (8S)-3',8-Cyclo-7,8-dihydroguanosine 5'-triphosphate + 5'-Deoxyadenosine + L-Methionine + Acceptor (R09394, EC 4.1.99.22). Catalysed by GTP 3',8-cyclase: FHG85_08985.
- (8S)-3',8-Cyclo-7,8-dihydroguanosine 5'-triphosphate <=> Precursor Z. (8S)-3',8-Cyclo-7,8-dihydroguanosine 5'-triphosphate + H2O <=> Precursor Z + Diphosphate (R11372, EC 4.6.1.17). Catalysed by cyclic pyranopterin monophosphate synthase: moaC (FHG85_08980).
- Adenylated molybdopterin <=> Molybdoenzyme molybdenum cofactor. Adenylated molybdopterin + Molybdate <=> Molybdoenzyme molybdenum cofactor + AMP + H2O (R09735, EC 2.10.1.1). Catalysed by molybdopterin molybdotransferase: FHG85_08990.
- L-Serine <=> Pyruvate. L-Serine <=> Pyruvate + Ammonia (R00220, EC 4.3.1.17, 4.3.1.19). Catalysed by L-serine dehydratase: FHG85_00215; threonine dehydratase: FHG85_10705.
- 1D-myo-Inositol 3-phosphate <=> myo-Inositol. 1D-myo-Inositol 3-phosphate + H2O <=> myo-Inositol + Orthophosphate (R01187, EC 3.1.3.25). Catalysed by myo-inositol-1(or 4)-monophosphatase: FHG85_04955.
- 1-Acyl-sn-glycerol 3-phosphate <=> Phosphatidate. Phosphatidate + CoA <=> 1-Acyl-sn-glycerol 3-phosphate + Acyl-CoA (R02241, EC 2.3.1.51). Catalysed by 1-acyl-sn-glycerol-3-phosphate acyltransferase: FHG85_03630.
- L-Ornithine <=> L-Glutamate 5-semialdehyde. L-Ornithine + 2-Oxoglutarate <=> L-Glutamate 5-semialdehyde + L-Glutamate (R00667, EC 2.6.1.13). Catalysed by ornithine--oxo-acid transaminase: rocD (FHG85_04845).
- UDP-N-acetyl-D-galactosamine <=> UDP-N-acetyl-D-galactosaminuronic acid. UDP-N-acetyl-D-galactosamine + 2 NAD+ + H2O <=> UDP-N-acetyl-D-galactosaminuronic acid + 2 NADH + 2 H+ (R06894, EC 1.1.1.-). Catalysed by UDP-N-acetyl-D-glucosamine/UDP-N-acetyl-D-galactosamine dehydrogenase: FHG85_08185.
- 1,6-Anhydro-N-acetyl-beta-muramate <=> N-Acetylmuramic acid 6-phosphate. ATP + 1,6-Anhydro-N-acetyl-beta-muramate + H2O <=> ADP + N-Acetylmuramic acid 6-phosphate (R12755, EC 2.7.1.170). Catalysed by anhydro-N-acetylmuramic acid kinase: FHG85_08235.
- alpha-D-Glucose 6-phosphate <=> D-Glucose 1-phosphate. D-Glucose 1-phosphate <=> alpha-D-Glucose 6-phosphate (R00959, EC 5.4.2.2). Catalysed by phosphoglucomutase: FHG85_07960.
- L-Ornithine <=> D-Ornithine (R00672, EC 5.1.1.12). Catalysed by ornithine racemase: FHG85_04180.
- L-Arogenate <=> L-Phenylalanine. L-Arogenate <=> L-Phenylalanine + H2O + CO2 (R00691, EC 4.2.1.51). Catalysed by prephenate dehydratase: FHG85_10105.
- UDP-glucuronate <=> UDP-D-xylose. UDP-glucuronate <=> UDP-D-xylose + CO2 (R01384, EC 4.1.1.35). Catalysed by UDP-glucuronate decarboxylase: FHG85_07940.
- Nitrite <=> Ammonia. Ammonia + 2 H2O + 6 Ferricytochrome c <=> Nitrite + 6 Ferrocytochrome c + 6 H+ (R05712, EC 1.7.2.2). Catalysed by nitrite reductase (cytochrome c-552): nrfA (FHG85_05255); cytochrome c nitrite reductase small subunit: nrfH (FHG85_05250).
- Hexadecanoic acid <=> Palmitoyl-CoA. ATP + Hexadecanoic acid + CoA <=> AMP + Palmitoyl-CoA + Diphosphate (R01280, EC 6.2.1.3). Catalysed by long-chain-fatty-acid---CoA ligase: FHG85_00105, FHG85_03820, FHG85_04940, FHG85_09435.
- Ubiquinone + NADH + H+ => Ubiquinol + NAD+. Ubiquinone + NADH + H+ + 4 H+ <=> Ubiquinol + NAD+ + 4 H+ (R11945, EC 7.1.1.2). Catalysed by NADH-quinone oxidoreductase subunit E: nuoE (FHG85_09370); NADH-quinone oxidoreductase subunit F: FHG85_09365; NADH-quinone oxidoreductase subunit G: FHG85_08330.
- D-Ribose 5-phosphate <=> 5-Phospho-alpha-D-ribose 1-diphosphate. ATP + D-Ribose 5-phosphate <=> AMP + 5-Phospho-alpha-D-ribose 1-diphosphate (R01049, EC 2.7.6.1). Catalysed by ribose-phosphate pyrophosphokinase: FHG85_10730.
- 2-Oxoadipate <=> Glutaryl-CoA. 2-Oxoadipate + CoA + NAD+ <=> Glutaryl-CoA + CO2 + NADH + H+ (R01933, EC 1.2.1.-). Catalysed by dihydrolipoyl dehydrogenase: lpdA; 2-oxoglutarate dehydrogenase E2 component (dihydrolipoamide succinyltransferase): odhB (FHG85_07655), FHG85_09530.
- Malonyl-[acyl-carrier protein] + Hexadecanoyl-[acp] <=> 3-Oxostearoyl-[acp]. Hexadecanoyl-[acp] + Malonyl-[acyl-carrier protein] <=> 3-Oxostearoyl-[acp] + Acyl-carrier protein + CO2 (R07762, EC 2.3.1.179). Catalysed by 3-oxoacyl-[acyl-carrier-protein] synthase II: fabF.
- 3-Oxostearoyl-[acp] <=> (3R)-3-Hydroxyoctadecanoyl-[acyl-carrier protein]. 3-Oxostearoyl-[acp] + NADPH + H+ <=> (3R)-3-Hydroxyoctadecanoyl-[acyl-carrier protein] + NADP+ (R07763, EC 1.1.1.100). Catalysed by 3-oxoacyl-[acyl-carrier protein] reductase: FHG85_04025, fabG.
- (2E)-Octadecenoyl-[acp] <=> Octadecanoyl-[acyl-carrier protein]. (2E)-Octadecenoyl-[acp] + NADH + H+ <=> Octadecanoyl-[acyl-carrier protein] + NAD+ (R07765, EC 1.3.1.9). Catalysed by enoyl-[acyl-carrier protein] reductase I: FHG85_04605.
- Octanoic acid <=> [Lipoyl-carrier protein E2]-N6-octanoyl-L-lysine. ATP + Octanoic acid + Lipoyl-carrier protein E2 <=> [Lipoyl-carrier protein E2]-N6-octanoyl-L-lysine + AMP + Diphosphate (R12429, EC 6.3.1.20). Catalysed by lipoate---protein ligase: FHG85_03645.
- CoA <=> Acyl-carrier protein. CoA + Apo-[acyl-carrier protein] <=> Adenosine 3',5'-bisphosphate + Acyl-carrier protein (R01625, EC 2.7.8.-). Catalysed by 4'-phosphopantetheinyl transferase: FHG85_02985.
- Acyl-carrier protein <=> Pantetheine 4'-phosphate. Acyl-carrier protein + H2O <=> Pantetheine 4'-phosphate + Apo-[acyl-carrier protein] (R01623, EC 3.1.4.14). Catalysed by acyl carrier protein phosphodiesterase: FHG85_03105.
- Fumarate <=> L-Aspartate. L-Aspartate <=> Fumarate + Ammonia (R00490, EC 4.3.1.1). Catalysed by aspartate ammonia-lyase: FHG85_00785.
- L-Glutamate <=> L-Glutamine. L-Glutamine + H2O <=> L-Glutamate + Ammonia (R00256, EC 3.5.1.2, 6.3.5.5). Catalysed by carbamoyl-phosphate synthase large subunit: carB; carbamoyl-phosphate synthase small subunit: carA; phosphoribosylformylglycinamidine synthase subunit PurQ / glutaminase: purQ.
- 2-Oxoglutaramate <=> 2-Oxoglutarate. 2-Oxoglutaramate + H2O <=> 2-Oxoglutarate + Ammonia (R00269, EC 3.5.1.3). Catalysed by omega-amidase: FHG85_05180.
- L-Glutamate <=> D-Glutamate (R00260, EC 5.1.1.3). Catalysed by glutamate racemase: murI (FHG85_01560).
- 2-Oxoglutarate <=> L-Glutamate. 2 L-Glutamate + NADP+ <=> L-Glutamine + 2-Oxoglutarate + NADPH + H+ (R00114, EC 1.4.1.13). Catalysed by glutamate synthase (NADPH) small chain: gltA.
- L-Glutamate <=> (S)-1-Pyrroline-5-carboxylate. (S)-1-Pyrroline-5-carboxylate + NAD+ + 2 H2O <=> L-Glutamate + NADH + H+ (R00707, EC 1.2.1.88). Catalysed by 1-pyrroline-5-carboxylate dehydrogenase: pruA.
- (4R)-4-Hydroxy-2-oxoglutarate <=> L-erythro-4-Hydroxyglutamate. L-erythro-4-Hydroxyglutamate + 2-Oxoglutarate <=> (4R)-4-Hydroxy-2-oxoglutarate + L-Glutamate (R05052, EC 2.6.1.1). Catalysed by aspartate aminotransferase: FHG85_07780, FHG85_11725.
- L-erythro-4-Hydroxyglutamate <=> L-1-Pyrroline-3-hydroxy-5-carboxylate. L-1-Pyrroline-3-hydroxy-5-carboxylate + NAD+ + 2 H2O <=> L-erythro-4-Hydroxyglutamate + NADH + H+ (R04444, EC 1.2.1.88). Catalysed by 1-pyrroline-5-carboxylate dehydrogenase: pruA.
- L-erythro-4-Hydroxyglutamate <=> L-1-Pyrroline-3-hydroxy-5-carboxylate. L-1-Pyrroline-3-hydroxy-5-carboxylate + NADP+ + 2 H2O <=> L-erythro-4-Hydroxyglutamate + NADPH + H+ (R04445, EC 1.2.1.88). Catalysed by 1-pyrroline-5-carboxylate dehydrogenase: pruA.
- L-erythro-4-Hydroxyglutamate <=> L-4-Hydroxyglutamate semialdehyde. L-erythro-4-Hydroxyglutamate + NADH + H+ <=> L-4-Hydroxyglutamate semialdehyde + NAD+ + H2O (R05051, EC 1.2.1.88). Catalysed by 1-pyrroline-5-carboxylate dehydrogenase: pruA.
- Glycine <=> L-2-Amino-3-oxobutanoic acid. Acetyl-CoA + Glycine <=> CoA + L-2-Amino-3-oxobutanoic acid (R00371, EC 2.3.1.29). Catalysed by glycine C-acetyltransferase: FHG85_04575, kbl (FHG85_12245).
- Glycine <=> L-Threonine. L-Threonine <=> Glycine + Acetaldehyde (R00751, EC 4.1.2.48). Catalysed by threonine aldolase: FHG85_06185.
- Ammonia <=> Hydroxylamine. Ammonia + NAD+ + H2O <=> Hydroxylamine + NADH + H+ (R00143, EC 1.7.99.1). Catalysed by hydroxylamine reductase: hcp (FHG85_05235).
- Ammonia <=> Carbamoyl phosphate. ATP + Ammonia + HCO3- <=> ADP + Carbamoyl phosphate + H2O (R00150, EC 2.7.2.2). Catalysed by carbamate kinase: arcC (FHG85_05615).
- Acetate <=> Acetyl-CoA. ATP + Acetate + CoA <=> ADP + Acetyl-CoA + Orthophosphate (R00229, EC 6.2.1.13). Catalysed by acetate---CoA ligase (ADP-forming): FHG85_08260.
- alpha-D-Ribose 1,2-cyclic phosphate 5-phosphate <=> D-Ribose 1,5-bisphosphate. alpha-D-Ribose 1,2-cyclic phosphate 5-phosphate + H2O <=> D-Ribose 1,5-bisphosphate (R10205, EC 3.1.4.55). Catalysed by phosphoribosyl 1,2-cyclic phosphate phosphodiesterase: FHG85_05745.
- Acetyl phosphate <=> Acetate. Acetyl phosphate + H2O <=> Acetate + Orthophosphate (R00317, EC 3.6.1.7). Catalysed by acylphosphatase: FHG85_05595.
- L-Cysteate <=> 3-Sulfopyruvate. L-Cysteate + 2-Oxoglutarate <=> 3-Sulfopyruvate + L-Glutamate (R02433, EC 2.6.1.1). Catalysed by aspartate aminotransferase: FHG85_07780, FHG85_11725.
- L-Cysteate <=> Pyruvate. L-Cysteate + H2O <=> Pyruvate + HSO3- + Ammonia (R07634, EC 4.4.1.25). Catalysed by L-cysteate sulfo-lyase: FHG85_02765.
- D-Alanine <=> D-Alanyl-D-alanine. ATP + 2 D-Alanine <=> ADP + Orthophosphate + D-Alanyl-D-alanine (R01150, EC 6.3.2.4). Catalysed by D-alanine-D-alanine ligase: FHG85_11250.
- 3-Sulfinylpyruvate <=> 3-Sulfino-L-alanine. 3-Sulfino-L-alanine + 2-Oxoglutarate <=> 3-Sulfinylpyruvate + L-Glutamate (R02619, EC 2.6.1.1). Catalysed by aspartate aminotransferase: FHG85_07780, FHG85_11725.
- Mercaptopyruvate <=> L-Cysteine. L-Cysteine + 2-Oxoglutarate <=> Mercaptopyruvate + Glutamate (R00896, EC 2.6.1.1). Catalysed by aspartate aminotransferase: FHG85_07780, FHG85_11725.
- Methylglyoxal <=> Hydroxyacetone. Methylglyoxal + NADPH + H+ <=> Hydroxyacetone + NADP+ (R02528, EC 1.1.1.-). Catalysed by NADP-dependent alcohol dehydrogenase: FHG85_05945.
- Phosphoenolpyruvate <=> Pyruvate. Nucleoside triphosphate + Pyruvate <=> NDP + Phosphoenolpyruvate (R02320, EC 2.7.1.40). Catalysed by pyruvate kinase: pyk.
- Oxaloacetate <=> L-Aspartate. L-Aspartate + H2O + Oxygen <=> Oxaloacetate + Ammonia + Hydrogen peroxide (R00357, EC 1.4.3.16). Catalysed by L-aspartate oxidase: nadB.
- Oxaloacetate <=> Pyruvate. Oxaloacetate + 2 Sodium cation <=> Pyruvate + CO2 + 2 Sodium cation (R12212, EC 7.2.4.2). Catalysed by carboxybiotin decarboxylase: FHG85_08925.
- 2-Oxoglutarate <=> Succinyl-CoA. 2-Oxoglutarate + CoA + NAD+ <=> Succinyl-CoA + CO2 + NADH + H+ (R08549, EC 1.2.1.105). Catalysed by 2-oxoglutarate dehydrogenase E1 component: FHG85_07660; dihydrolipoyl dehydrogenase: lpdA; 2-oxoglutarate dehydrogenase E2 component (dihydrolipoamide succinyltransferase): odhB, FHG85_09530.
- D-Glutamate <=> D-Glutamine. D-Glutamine + H2O <=> D-Glutamate + Ammonia (R01579, EC 3.5.1.2). Catalysed by phosphoribosylformylglycinamidine synthase subunit PurQ / glutaminase: purQ.
- 2-Phenylacetamide <=> Phenylacetic acid. 2-Phenylacetamide + H2O <=> Phenylacetic acid + Ammonia (R02540, EC 3.5.1.4). Catalysed by amidase: FHG85_01705.
- Mandelonitrile <=> Prunasin. Prunasin + H2O <=> Mandelonitrile + D-Glucose (R02558, EC 3.2.1.21). Catalysed by beta-glucosidase: FHG85_10490.
- Prunasin <=> Amygdalin. Prunasin + D-Glucose <=> Amygdalin + H2O (R02985, EC 3.2.1.21). Catalysed by beta-glucosidase: FHG85_10490.
- Quercetin <=> Isoquercitrin. Isoquercitrin + H2O <=> Quercetin + beta-D-Glucose (R13065, EC 3.2.1.21). Catalysed by beta-glucosidase: FHG85_10490.
- Itaconate <=> Itaconyl-CoA. ATP + Itaconate + CoA <=> ADP + Orthophosphate + Itaconyl-CoA (R02404, EC 6.2.1.5). Catalysed by succinyl-CoA synthetase alpha subunit: sucD; succinyl-CoA synthetase beta subunit: sucC.
- Glycerone phosphate <=> Methylglyoxal. Glycerone phosphate <=> Methylglyoxal + Orthophosphate (R01016, EC 4.2.3.3). Catalysed by methylglyoxal synthase: FHG85_08765, FHG85_11665.
- D-Fructose 6-phosphate <=> D-Fructose 1,6-bisphosphate. Diphosphate + D-Fructose 6-phosphate <=> Orthophosphate + D-Fructose 1,6-bisphosphate (R00764, EC 2.7.1.90). Catalysed by ATP-dependent phosphofructokinase / diphosphate-dependent phosphofructokinase: FHG85_04830, FHG85_06510.
- GTP <=> Guanosine 3'-diphosphate 5'-triphosphate. ATP + GTP <=> AMP + Guanosine 3'-diphosphate 5'-triphosphate (R00429, EC 2.7.6.5). Catalysed by GTP diphosphokinase / guanosine-3',5'-bis(diphosphate) 3'-diphosphatase: FHG85_03785, FHG85_06055.
- Guanosine 3'-diphosphate 5'-triphosphate <=> Guanosine 3',5'-bis(diphosphate). Guanosine 3'-diphosphate 5'-triphosphate + H2O <=> Guanosine 3',5'-bis(diphosphate) + Orthophosphate (R03409, EC 3.6.1.11, 3.6.1.40). Catalysed by exopolyphosphatase / guanosine-5'-triphosphate,3'-diphosphate pyrophosphatase: FHG85_04235, FHG85_10830.
- Guanosine 3',5'-bis(diphosphate) <=> GDP. Guanosine 3',5'-bis(diphosphate) + H2O <=> GDP + Diphosphate (R00336, EC 3.1.7.2). Catalysed by GTP diphosphokinase / guanosine-3',5'-bis(diphosphate) 3'-diphosphatase: FHG85_03785, FHG85_06055.
- GDP <=> GTP. GTP + Pyruvate <=> GDP + Phosphoenolpyruvate (R00430, EC 2.7.1.40). Catalysed by pyruvate kinase: pyk.
- GTP <=> 3',5'-Cyclic GMP. GTP <=> 3',5'-Cyclic GMP + Diphosphate (R00434, EC 4.6.1.1). Catalysed by adenylate cyclase: FHG85_09980, FHG85_10970, FHG85_12490.
- Guanine <=> GMP. GMP + Diphosphate <=> Guanine + 5-Phospho-alpha-D-ribose 1-diphosphate (R01229, EC 2.4.2.8). Catalysed by hypoxanthine phosphoribosyltransferase: hpt (FHG85_00770).
- Xanthine <=> Xanthosine 5'-phosphate. Xanthosine 5'-phosphate + Diphosphate <=> Xanthine + 5-Phospho-alpha-D-ribose 1-diphosphate (R02142, EC 2.4.2.8). Catalysed by hypoxanthine phosphoribosyltransferase: hpt.
- Xanthosine 5'-phosphate <=> Xanthosine. Xanthosine 5'-phosphate + H2O <=> Xanthosine + Orthophosphate (R02719, EC 3.1.3.5). Catalysed by 5'/3'-nucleotidase: surE.
- Xanthosine <=> Xanthine. Xanthosine + Orthophosphate <=> Xanthine + alpha-D-Ribose 1-phosphate (R02297, EC 2.4.2.1). Catalysed by purine-nucleoside phosphorylase: FHG85_00675; purine/pyrimidine-nucleoside phosphorylase: FHG85_09700.
- dGTP <=> dGMP. dGTP + H2O <=> dGMP + Diphosphate (R01855, EC 3.6.1.-). Catalysed by XTP/dITP diphosphohydrolase: FHG85_12480.
- dGTP <=> Deoxyguanosine. dGTP + H2O <=> Deoxyguanosine + Triphosphate (R01856, EC 3.1.5.1). Catalysed by dGTPase: dgt (FHG85_08245).
- Deoxyguanosine <=> dGMP. dGMP + H2O <=> Deoxyguanosine + Orthophosphate (R01968, EC 3.1.3.5). Catalysed by 5'/3'-nucleotidase: surE.
- Deoxyguanosine <=> Guanine. Deoxyguanosine + Orthophosphate <=> Guanine + 2-Deoxy-D-ribose 1-phosphate (R01969, EC 2.4.2.1). Catalysed by purine-nucleoside phosphorylase: FHG85_00675.
- GTP <=> dGTP. GTP + Formate <=> dGTP + CO2 + H2O (R11633, EC 1.1.98.6). Catalysed by ribonucleoside-triphosphate reductase (formate): FHG85_04520.
- Dihydrofolate <=> Folate. Dihydrofolate + NAD+ <=> Folate + NADH + H+ (R02235, EC 1.5.1.3). Catalysed by dihydrofolate reductase: FHG85_01770.
- Folate <=> Tetrahydrofolate. Tetrahydrofolate + 2 NAD+ <=> Folate + 2 NADH + 2 H+ (R00937, EC 1.5.1.3). Catalysed by dihydrofolate reductase: FHG85_01770.
- Tetrahydrofolate <=> Folinic acid. Folinic acid + L-Glutamate <=> Tetrahydrofolate + N-Formyl-L-glutamate (R03189, EC 2.1.2.5). Catalysed by glutamate formiminotransferase / formiminotetrahydrofolate cyclodeaminase: ftcD.
- Folinic acid <=> 5,10-Methenyltetrahydrofolate. ATP + Folinic acid + H+ <=> ADP + Orthophosphate + 5,10-Methenyltetrahydrofolate (R02301, EC 6.3.3.2). Catalysed by 5-formyltetrahydrofolate cyclo-ligase: FHG85_12905.
- 5,10-Methenyltetrahydrofolate <=> 5-Formiminotetrahydrofolate. 5-Formiminotetrahydrofolate + H+ <=> 5,10-Methenyltetrahydrofolate + Ammonia (R02302, EC 4.3.1.4). Catalysed by glutamate formiminotransferase / formiminotetrahydrofolate cyclodeaminase: ftcD.
- Tetrahydrofolate <=> 10-Formyltetrahydrofolate. L-Methionyl-tRNA + 10-Formyltetrahydrofolate <=> Tetrahydrofolate + N-Formylmethionyl-tRNA (R03940, EC 2.1.2.9). Catalysed by methionyl-tRNA formyltransferase: FHG85_09925.
- Tetrahydrofolate <=> 5,10-Methenyltetrahydrofolate. 5'-Phosphoribosylglycinamide + 5,10-Methenyltetrahydrofolate + H2O <=> 5'-Phosphoribosyl-N-formylglycinamide + Tetrahydrofolate (R04326, EC 2.1.2.2). Catalysed by phosphoribosylglycinamide formyltransferase 1: purN.
- Folate <=> Tetrahydrofolate. Tetrahydrofolate + 2 NADP+ <=> Folate + 2 NADPH + 2 H+ (R00940, EC 1.5.1.3). Catalysed by dihydrofolate reductase: FHG85_01770.
- Dihydrofolate <=> Folate. Dihydrofolate + NADP+ <=> Folate + NADPH + H+ (R02236, EC 1.5.1.3). Catalysed by dihydrofolate reductase: FHG85_01770.
- L-Methionine <=> Methanethiol. O-Acetyl-L-homoserine + Methanethiol <=> L-Methionine + Acetate (R00651, EC 2.5.1.49). Catalysed by O-acetylhomoserine (thiol)-lyase: FHG85_01695.
- AMP <=> Adenine. AMP + H2O <=> Adenine + D-Ribose 5-phosphate (R00182, EC 3.2.2.4). Catalysed by AMP nucleosidase: FHG85_03435.
- Adenosine <=> Adenine. Adenosine + Orthophosphate <=> Adenine + alpha-D-Ribose 1-phosphate (R01561, EC 2.4.2.1). Catalysed by purine-nucleoside phosphorylase: FHG85_00675; purine-nucleoside/S-methyl-5'-thioadenosine phosphorylase / adenosine deaminase: pgeF; purine/pyrimidine-nucleoside phosphorylase: FHG85_09700.
- ATP <=> 3',5'-Cyclic AMP. ATP <=> 3',5'-Cyclic AMP + Diphosphate (R00089, EC 4.6.1.1). Catalysed by adenylate cyclase: FHG85_09980, FHG85_10970, FHG85_12490.
- dATP <=> dADP. dATP + Pyruvate <=> dADP + Phosphoenolpyruvate (R01138, EC 2.7.1.40). Catalysed by pyruvate kinase: pyk.
- dADP <=> dAMP. ATP + dAMP <=> ADP + dADP (R01547, EC 2.7.4.3). Catalysed by adenylate kinase: FHG85_12100.
- dAMP <=> Deoxyadenosine. dAMP + H2O <=> Deoxyadenosine + Orthophosphate (R02088, EC 3.1.3.5). Catalysed by 5'/3'-nucleotidase: surE.
- Deoxyadenosine <=> Adenine. Deoxyadenosine + Orthophosphate <=> Adenine + 2-Deoxy-D-ribose 1-phosphate (R02557, EC 2.4.2.1). Catalysed by purine-nucleoside phosphorylase: FHG85_00675.
- dAMP <=> Deoxyadenosine. ATP + Deoxyadenosine <=> ADP + dAMP (R02089, EC 2.7.1.76). Catalysed by deoxyadenosine/deoxycytidine kinase: FHG85_12235.
- ATP <=> dATP. ATP + Formate <=> dATP + CO2 + H2O (R11634, EC 1.1.98.6). Catalysed by ribonucleoside-triphosphate reductase (formate): FHG85_04520.
- L-Methionine <=> Methanethiol. L-Methionine + H2O <=> Methanethiol + Ammonia + 2-Oxobutanoate (R00654, EC 4.4.1.11). Catalysed by methionine-gamma-lyase: FHG85_05975.
- Cob(I)yrinate a,c diamide <=> Adenosyl cobyrinate a,c diamide. Cob(I)yrinate a,c diamide + ATP <=> Adenosyl cobyrinate a,c diamide + Triphosphate (R05220, EC 2.5.1.17). Catalysed by cob(I)alamin adenosyltransferase: FHG85_03835.
- Hypoxanthine <=> Adenine. Adenine + H2O <=> Hypoxanthine + Ammonia (R01244, EC 3.5.4.2). Catalysed by adenine deaminase: ade (FHG85_13160).
- Hypoxanthine <=> Deoxyinosine. Deoxyinosine + Orthophosphate <=> Hypoxanthine + 2-Deoxy-D-ribose 1-phosphate (R02748, EC 2.4.2.1). Catalysed by purine-nucleoside phosphorylase: FHG85_00675.
- IMP <=> Hypoxanthine. IMP + Diphosphate <=> Hypoxanthine + 5-Phospho-alpha-D-ribose 1-diphosphate (R01132, EC 2.4.2.8). Catalysed by hypoxanthine phosphoribosyltransferase: hpt.
- Dimethylallyl diphosphate <=> tRNA containing 6-isopentenyladenosine. Dimethylallyl diphosphate + tRNA adenine <=> Diphosphate + tRNA containing 6-isopentenyladenosine (R01122, EC 2.5.1.75). Catalysed by tRNA dimethylallyltransferase: miaA (FHG85_04775), miaA (FHG85_10235).
- 2-Oxobutanoate <=> Propanoyl-CoA. 2 Oxidized ferredoxin + 2-Oxobutanoate + CoA <=> 2 Reduced ferredoxin + Propanoyl-CoA + CO2 + 2 H+ (R01199, EC 1.2.7.1). Catalysed by pyruvate ferredoxin oxidoreductase delta subunit: FHG85_01890.
- D-Fructose 1-phosphate <=> Glycerone phosphate. D-Fructose 1-phosphate <=> Glycerone phosphate + D-Glyceraldehyde (R02568, EC 4.1.2.13). Catalysed by fructose-bisphosphate aldolase, class II: fbaA; fructose-bisphosphate aldolase, class I: FHG85_04350.
- alpha-D-Glucose <=> beta-D-Glucose (R01602, EC 5.1.3.3). Catalysed by aldose 1-epimerase: FHG85_00400.
- beta-D-Glucose <=> beta-D-Glucose 6-phosphate. ATP + beta-D-Glucose <=> ADP + beta-D-Glucose 6-phosphate (R01600, EC 2.7.1.2). Catalysed by glucokinase: FHG85_00210, FHG85_11165.
- alpha-D-Glucose <=> Dextrin. Dextrin + H2O <=> D-Glucose + Dextrin (R01791, EC 3.2.1.3). Catalysed by glucan 1,4-alpha-glucosidase: FHG85_04510.
- CTP <=> CMP. CTP + H2O <=> CMP + Diphosphate (R00515, EC 3.6.1.-). Catalysed by nucleoside triphosphate pyrophosphatase: maf (FHG85_09265).
- CMP <=> Cytidine. CMP + H2O <=> Cytidine + Orthophosphate (R00511, EC 3.1.3.5). Catalysed by 5'/3'-nucleotidase: surE.
- Cytidine <=> Uridine. Cytidine + H2O <=> Uridine + Ammonia (R01878, EC 3.5.4.5). Catalysed by cytidine deaminase: cdd (FHG85_09985).
- Cytidine <=> Cytosine. Cytidine + Orthophosphate <=> Cytosine + alpha-D-Ribose 1-phosphate (R02296, EC 2.4.2.2). Catalysed by purine/pyrimidine-nucleoside phosphorylase: FHG85_09700.
- CMP <=> Cytidine. ATP + Cytidine <=> ADP + CMP (R00513, EC 2.7.1.48). Catalysed by uridine kinase: FHG85_01555, FHG85_01620.
- CMP <=> Cytidine. UTP + Cytidine <=> UDP + CMP (R00516). Catalysed by uridine kinase: FHG85_01555, FHG85_01620.
- CMP <=> Cytidine. GTP + Cytidine <=> GDP + CMP (R00517, EC 2.7.1.48). Catalysed by uridine kinase: FHG85_01555, FHG85_01620.
- CMP <=> Cytidine. dATP + Cytidine <=> dADP + CMP (R01548). Catalysed by uridine kinase: FHG85_01555, FHG85_01620.
- CMP <=> Cytidine. dGTP + Cytidine <=> dGDP + CMP (R02091). Catalysed by uridine kinase: FHG85_01555, FHG85_01620.
- CMP <=> Cytidine. dCTP + Cytidine <=> dCDP + CMP (R02371). Catalysed by uridine kinase: FHG85_01555, FHG85_01620.
- CMP <=> Cytidine. dUTP + Cytidine <=> dUDP + CMP (R02372). Catalysed by uridine kinase: FHG85_01555, FHG85_01620.
- CDP <=> CMP. ATP + CMP <=> ADP + CDP (R00512, EC 2.7.4.25). Catalysed by CMP/dCMP kinase: FHG85_11950.
- dUDP <=> dUMP. ATP + dUMP <=> ADP + dUDP (R02098, EC 2.7.4.9). Catalysed by dTMP kinase: tmk.
- dUMP <=> dCMP. dCMP + H2O <=> dUMP + Ammonia (R01663, EC 3.5.4.12). Catalysed by dCMP deaminase: FHG85_12645.
- dUTP <=> UTP. UTP + Formate <=> dUTP + CO2 + H2O (R11635, EC 1.1.98.6). Catalysed by ribonucleoside-triphosphate reductase (formate): FHG85_04520.
- CTP <=> dCTP. CTP + Formate <=> dCTP + CO2 + H2O (R11636, EC 1.1.98.6). Catalysed by ribonucleoside-triphosphate reductase (formate): FHG85_04520.
- L-Lysine <=> (3S)-3,6-Diaminohexanoate (R00461, EC 5.4.3.2). Catalysed by lysine 2,3-aminomutase: FHG85_05735.
- Glutaconyl-1-CoA <=> Crotonoyl-CoA. Glutaconyl-1-CoA <=> Crotonoyl-CoA + CO2 (R03028, EC 1.3.8.6, 7.2.4.5). Catalysed by carboxybiotin decarboxylase: FHG85_08925.
- L-Serine <=> Dehydroalanine. L-Serine <=> Dehydroalanine + H2O (R00590, EC 4.3.1.17). Catalysed by L-serine dehydratase: FHG85_00215.
- L-Serine <=> 5,10-Methylenetetrahydromethanopterin. L-Serine + 5,6,7,8-Tetrahydromethanopterin <=> 5,10-Methylenetetrahydromethanopterin + Glycine + H2O (R09099, EC 2.1.2.1). Catalysed by glycine hydroxymethyltransferase: FHG85_03700.
- Chitobiose <=> N-Acetyl-D-glucosamine. Chitobiose + H2O <=> 2 N-Acetyl-D-glucosamine (R00022, EC 3.2.1.52). Catalysed by beta-N-acetylhexosaminidase: FHG85_05880; hexosaminidase: FHG85_11145.
- Hydroxyproline <=> (S)-1-Pyrroline-5-carboxylate. Hydroxyproline <=> (S)-1-Pyrroline-5-carboxylate + H2O (R11819, EC 4.2.1.172). Catalysed by trans-4-hydroxy-L-proline dehydratase: FHG85_12835.
- alpha-D-Ribose 1-phosphate <=> D-Ribose 5-phosphate (R01057, EC 5.4.2.2). Catalysed by phosphoglucomutase: FHG85_07960.
- UMP <=> UTP. UTP + H2O <=> UMP + Diphosphate (R00662, EC 3.6.1.-). Catalysed by nucleoside triphosphate pyrophosphatase: maf.
- UMP <=> Uridine. UMP + H2O <=> Uridine + Orthophosphate (R00963, EC 3.1.3.5). Catalysed by 5'/3'-nucleotidase: surE.
- UMP <=> Uracil. UMP + Diphosphate <=> Uracil + 5-Phospho-alpha-D-ribose 1-diphosphate (R00966, EC 2.4.2.9). Catalysed by uracil phosphoribosyltransferase: FHG85_00170.
- UMP <=> Uridine. UTP + Uridine <=> UDP + UMP (R00967). Catalysed by uridine kinase: FHG85_01555, FHG85_01620.
- UMP <=> Uridine. GTP + Uridine <=> GDP + UMP (R00968, EC 2.7.1.48). Catalysed by uridine kinase: FHG85_01555, FHG85_01620.
- UMP <=> Uridine. ITP + Uridine <=> IDP + UMP (R00970). Catalysed by uridine kinase: FHG85_01555, FHG85_01620.
- UMP <=> Uridine. dGTP + Uridine <=> dGDP + UMP (R01880). Catalysed by uridine kinase: FHG85_01555, FHG85_01620.
- UMP <=> Uridine. dTTP + Uridine <=> dTDP + UMP (R02097). Catalysed by uridine kinase: FHG85_01555, FHG85_01620.
- UMP <=> Uridine. dCTP + Uridine <=> dCDP + UMP (R02327). Catalysed by uridine kinase: FHG85_01555, FHG85_01620.
- UMP <=> Uridine. dUTP + Uridine <=> dUDP + UMP (R02332). Catalysed by uridine kinase: FHG85_01555, FHG85_01620.
- Thiamin diphosphate <=> Thiamin monophosphate. Thiamin diphosphate + H2O <=> Thiamin monophosphate + Orthophosphate (R00615, EC 3.6.1.-). Catalysed by ribosome biogenesis GTPase / thiamine phosphate phosphatase: rsgA.
- Thiamin diphosphate <=> Thiamin triphosphate. Thiamin diphosphate + ADP <=> Thiamin triphosphate + AMP (R11319, EC 2.7.4.3). Catalysed by adenylate kinase: FHG85_12100.
- Inositol 1-phosphate <=> myo-Inositol. Inositol 1-phosphate + H2O <=> myo-Inositol + Orthophosphate (R01185, EC 3.1.3.25). Catalysed by myo-inositol-1(or 4)-monophosphatase: FHG85_04955.
- 2-Polyprenyl-6-methoxy-1,4-benzoquinone <=> 2-Polyprenyl-3-methyl-6-methoxy-1,4-benzoquinone. 2-Polyprenyl-6-methoxy-1,4-benzoquinone + S-Adenosyl-L-methionine <=> 2-Polyprenyl-3-methyl-6-methoxy-1,4-benzoquinone + S-Adenosyl-L-homocysteine (R08774). Catalysed by demethylmenaquinone methyltransferase / 2-methoxy-6-polyprenyl-1,4-benzoquinol methylase: ubiE.
- Links Ubiquinol and Ubiquinone. 2 Ubiquinol + Oxygen + 4 H+ <=> 2 Ubiquinone + 2 H2O + 4 H+ (R11325, EC 7.1.1.7). Catalysed by cytochrome bd ubiquinol oxidase subunit I: FHG85_12065; cytochrome bd ubiquinol oxidase subunit II: FHG85_12070.
- meso-2,6-Diaminoheptanedioate <=> UDP-N-acetylmuramoyl-L-alanyl-gamma-D-glutamyl-meso-2,6-diaminopimelate. ATP + UDP-N-acetylmuramoyl-L-alanyl-D-glutamate + meso-2,6-Diaminoheptanedioate <=> ADP + Orthophosphate + UDP-N-acetylmuramoyl-L-alanyl-gamma-D-glutamyl-meso-2,6-diaminopimelate (R02788, EC 6.3.2.13). Catalysed by UDP-N-acetylmuramoyl-L-alanyl-D-glutamate--2,6-diaminopimelate ligase: FHG85_02710.
- UDP-N-acetylmuramoyl-L-alanyl-gamma-D-glutamyl-meso-2,6-diaminopimelate <=> UDP-N-acetylmuramoyl-L-alanyl-D-glutamyl-6-carboxy-L-lysyl-D-alanyl-D-alanine. ATP + UDP-N-acetylmuramoyl-L-alanyl-gamma-D-glutamyl-meso-2,6-diaminopimelate + D-Alanyl-D-alanine <=> ADP + Orthophosphate + UDP-N-acetylmuramoyl-L-alanyl-D-glutamyl-6-carboxy-L-lysyl-D-alanyl-D-alanine (R04617, EC 6.3.2.10). Catalysed by Alr-MurF fusion protein: FHG85_02875; UDP-N-acetylmuramoyl-tripeptide--D-alanyl-D-alanine ligase: FHG85_04160.
- UDP-N-acetylmuramoyl-L-alanyl-D-glutamyl-6-carboxy-L-lysyl-D-alanyl-D-alanine <=> Undecaprenyl-diphospho-N-acetylmuramoyl-L-alanyl-D-glutamyl-meso-2,6-diaminopimeloyl-D-alanyl-D-alanine. UDP-N-acetylmuramoyl-L-alanyl-D-glutamyl-6-carboxy-L-lysyl-D-alanyl-D-alanine + di-trans,poly-cis-Undecaprenyl phosphate <=> UMP + Undecaprenyl-diphospho-N-acetylmuramoyl-L-alanyl-D-glutamyl-meso-2,6-diaminopimeloyl-D-alanyl-D-alanine (R05630, EC 2.7.8.13). Catalysed by phospho-N-acetylmuramoyl-pentapeptide-transferase: FHG85_02715.
- Undecaprenyl-diphospho-N-acetylmuramoyl-L-alanyl-D-glutamyl-meso-2,6-diaminopimeloyl-D-alanyl-D-alanine <=> Undecaprenyl-diphospho-N-acetylmuramoyl-(N-acetylglucosamine)-L-alanyl-D-glutamyl-meso-2,6-diaminopimeloyl-D-alanyl-D-alanine. Undecaprenyl-diphospho-N-acetylmuramoyl-L-alanyl-D-glutamyl-meso-2,6-diaminopimeloyl-D-alanyl-D-alanine + UDP-N-acetyl-alpha-D-glucosamine <=> Undecaprenyl-diphospho-N-acetylmuramoyl-(N-acetylglucosamine)-L-alanyl-D-glutamyl-meso-2,6-diaminopimeloyl-D-alanyl-D-alanine + UDP (R05032, EC 2.4.1.227). Catalysed by UDP-N-acetylglucosamine--N-acetylmuramyl-(pentapeptide) pyrophosphoryl-undecaprenol N-acetylglucosamine transferase: murG (FHG85_02730).
- Sucrose <=> D-Glucose + D-Fructose. Sucrose + H2O <=> D-Fructose + D-Glucose (R00801, EC 3.2.1.20). Catalysed by alpha-glucosidase: FHG85_11890.
- Cellobiose <=> D-Glucose. Cellobiose + H2O <=> 2 D-Glucose (R00306, EC 3.2.1.21). Catalysed by beta-glucosidase: FHG85_10490.
- Cellodextrin <=> Cellobiose. Cellodextrin + (n-2) H2O <=> (n-2) D-Glucose + Cellobiose (R02887, EC 3.2.1.21). Catalysed by beta-glucosidase: FHG85_10490.
- beta-D-Glucoside <=> D-Glucose. beta-D-Glucoside + H2O <=> D-Glucose + ROH (R03527, EC 3.2.1.21). Catalysed by beta-glucosidase: FHG85_10490.
